Glycine, serine, alanine, and threonine metabolism in Helicobacter pylori B8
Subsystem of AGORA2 Helicobacter pylori B8, a genome-scale metabolic model of Helicobacter pylori B8, version 2.01. It holds 15 reactions and 16 genes.
Reactions are grouped by the subsystem they have in other AGORA2 strains.

1. O3-acetyl-L-serine:pyrazole 1-(2-amino-2-carboxyethyl)transferase (ALSPT)
   O-Acetyl-L-serine + Pyrazole <=> Acetate + beta-Pyrazol-1-ylalanine + H+  (cytoplasm)
   Genes: WP_000858183.1

2. L-2-amino-3-oxobutanoate decarboxylation (spontaneous) (AOBUTDs), EC 1.1.1.381
   L-2-amino-3-oxobutanoic acid + H+ => ammonioacetone + CO2  (cytoplasm)
   Genes: HPB8_RS03995 or WP_001861400.1

3. aspartate kinase, irreversible (ASPKi)
   L-aspartate + ATP => 4-Phospho-L-aspartate + ADP  (cytoplasm)
   Genes: 693745.3.250.peg

4. aspartate-semialdehyde dehydrogenase (ASAD), EC 1.2.1.11
   L-Aspartate 4-semialdehyde + NADP+ + phosphate <=> 4-Phospho-L-aspartate + H+ + NADPH  (cytoplasm)
   Genes: 693745.3.292_2.peg

5. choline dehydrogenase (CHOLD), EC 1.1.1.-, 1.1.1.1
   Choline + NAD+ => betaine aldehyde + H+ + NADH  (cytoplasm)
   Genes: HPB8_RS01880

6. homoserine dehydrogenase (NADH) (HSDx), EC 1.1.1.3
   L-homoserine + NAD+ <=> L-Aspartate 4-semialdehyde + H+ + NADH  (cytoplasm)
   Genes: 693745.3.998.peg

7. homoserine dehydrogenase (NADPH) (HSDy), EC 1.1.1.3
   L-homoserine + NADP+ <=> L-Aspartate 4-semialdehyde + H+ + NADPH  (cytoplasm)
   Genes: 693745.3.998.peg

8. homoserine kinase (HSK), EC 2.7.1.39
   ATP + L-homoserine => ADP + H+ + O-phosphonato-L-homoserine(2-)  (cytoplasm)
   Genes: 693745.3.1126_6.peg

9. Threonine Synthase (THRS), EC 4.2.3.1
   H2O + O-phosphonato-L-homoserine(2-) => phosphate + L-threonine  (cytoplasm)
   Genes: 693745.3.1416.peg

10. O-carbamoyl-L-serine ammonia-lyase (decarboxylating; pyruvate-forming) (OCSERAL)
   H2O + H+ + O-Carbamoyl-L-serine <=> CO2 + 2 Ammonium + Pyruvate  (cytoplasm)
   Genes: WP_000146023.1

11. 3-Phospho-D-glycerateNAD+ 2-oxidoreductase (PGCDr), EC 1.1.1.95
   3-Phospho-D-glycerate + NAD+ <=> 3-phosphonatooxypyruvate(3-) + H+ + NADH  (cytoplasm)
   Genes: 693745.3.1418.peg or 693745.3.433.peg

12. Phosphoserine Transaminase (PSERT), EC 2.6.1.52
   3-phosphonatooxypyruvate(3-) + L-glutamate => 2-Oxoglutarate + O-Phospho-L-serine  (cytoplasm)
   Genes: 693745.3.910_2.peg

13. Phosphoserine Phosphatase (L-Serine) (PSP_L), EC 3.1.3.3
   H2O + O-Phospho-L-serine => phosphate + L-serine  (cytoplasm)
   Genes: 693745.3.826_4.peg

14. L-Serine hydro-lyase (adding homocysteine) (CYSTS2)
   Hydrogen sulfide + L-serine => L-cysteine + H2O  (cytoplasm)
   Genes: HPB8_RS06920

15. Glycine Hydroxymethyltransferase, Reversible (GHMT2r), EC 2.1.2.1
   L-serine + 5,6,7,8-Tetrahydrofolate <=> Glycine + H2O + 5,10-Methylenetetrahydrofolate  (cytoplasm)
   Genes: 693745.3.1331.peg

Genes: WP_000858183.1, HPB8_RS03995, WP_001861400.1, 693745.3.292_2.peg, 693745.3.250.peg, HPB8_RS01880, HPB8_RS06920, 693745.3.1331.peg, 693745.3.998.peg, 693745.3.1126_6.peg, WP_000146023.1, 693745.3.1418.peg, 693745.3.433.peg, 693745.3.910_2.peg, 693745.3.826_4.peg, 693745.3.1416.peg